FP (mendessoares/MMinte), a genome-scale metabolic model of an organism or community that the file does not name: subsystems with one or two reactions
The model file names no subsystems; reactions are grouped by the subsystem or pathway that their identifiers have in BiGG, VMH, KEGG or MetaCyc, so a group may be only a fragment of its pathway.

Lysine metabolism
- glu-L + H2O + H+ + 2,3,4,5-Tetrahydrodipicolinate → 26dap-LL + 2-Oxoglutarate in the cytosol. L,L-diaminopimelate aminotransferase (irreversible), encoded by FAEPRAA2165_01392.
- H2O + H+ + 2,3,4,5-Tetrahydrodipicolinate → l2a6o in the cytosol. 2,3,4,5-Tetrahydrodipicolinate conversion to L-2-Amino-6-oxopimelate (spontaneous), no gene assigned.

Energy Production and Conversion
- H+ [cytosol] + Pyruvate [[] + Thiamine diphosphate [cytosol] → CO2 [cytosol] + Hydroxy ethyl Thiamin diphosphate [cytosol]. pyruvatethiamin diphosphate acetaldehydetransferase, encoded by FAEPRAA2165_00373 and FAEPRAA2165_00374.

Amino Acid Metabolism
- (S)-2-Acetolactate [cytosol] + Thiamine diphosphate [cytosol] ⇌ Hydroxy ethyl Thiamin diphosphate [cytosol] + Pyruvate [[]. 2-Acetolactate pyruvate-lyase (carboxylating) (EC 2.2.1.6), encoded by FAEPRAA2165_00373 and FAEPRAA2165_00374.
- N2-Acetyl-L-ornithine + glu-L ⇌ N-Acetyl-L-glutamate + Ornithine in the cytosol. ornithine transacetylase (EC 2.3.1.35), encoded by FAEPRAA2165_00167.

Nucleotide Metabolism
- AMP C10H12N5O7P + Inorganic triphosphate ⇌ ADP C10H12N5O10P2 + Diphosphate in the cytosol. adenylate kinase (Inorganic triphosphate) (EC 2.7.4.3), encoded by FAEPRAA2165_02826.
- ATP C10H12N5O13P3 + Ammonium + UTP C9H11N2O15P3 → ADP C10H12N5O10P2 + CTP C9H12N3O14P3 + 2 H+ + Phosphate in the cytosol. CTP synthase (NH3) (EC 6.3.4.2), encoded by FAEPRAA2165_01971.

IMP Biosynthesis
- 5-amino-1-(5-phospho-D-ribosyl)imidazole [[] + CO2 [cytosol] ⇌ 5-amino-1-(5-phospho-D-ribosyl)imidazole-4-carboxylate [cytosol] + H+ [cytosol]. phosphoribosylaminoimidazole carboxylase (EC 4.1.1.21), encoded by FAEPRAA2165_01355.

Murein Recycling
- D-Alanyl-D-alanine + H2O → 2 ala-D in the cytosol. D-alanine-D-alanine dipeptidase (EC 3.4.13.22), encoded by FAEPRAA2165_01711 or FAEPRAA2165_02209 or FAEPRAA2165_02977 or FAEPRAA2165_03449 or FAEPRAA2165_00232 or FAEPRAA2165_00501 or FAEPRAA2165_01023.

Peptidoglycan biosynthesis
- N-Acetyl-D-muramoyl-L-alanine + H2O → N-Acetyl-D-muramoate + ala-L in the cytosol. N-acetylmuramoyl-L-alanine amidase (EC 3.5.1.28), encoded by FAEPRAA2165_01927 or FAEPRAA2165_02336.
- ATP C10H12N5O13P3 + Ammonium + Undecaprenyl-diphospho-N-acetylmuramoyl-(N-acetylglucosamine)-L-ala-D-glu-meso-2,6-diaminopimeloyl-D-ala-D-ala → ADP C10H12N5O10P2 + H+ + Phosphate + Undecaprenyl-diphospho-N-acetylmuramoyl-(N-acetylglucosamine)-L-alanyl-D-glutaminyl-meso-2,6-diaminopimeloyl-D-alanyl-D-alanine in the cytosol. glutamine synthetase (uaagmda) (EC 6.3.1.2), encoded by FAEPRAA2165_02489.

Phenylalanine, tyrosine and tryptophan biosynthesis
- L-Arogenate → CO2 + H2O + phe-L in the cytosol. L-Arogenate hydro-lyase (EC 4.2.1.51, 4.2.1.91), encoded by FAEPRAA2165_00020.

Inorganic Ion Transport and Metabolism
- Arsenate + 2 Reduced glutathione → Arsenite + Oxidized glutathione + H2O in the cytosol. arsenate reductase (EC 1.20.4.1), encoded by FAEPRAA2165_01003.

Biomass and maintenance functions
- ATP C10H12N5O13P3 + H2O → ADP C10H12N5O10P2 + H+ + Phosphate in the cytosol. ATP maintenance requirement (EC 3.6.1.15, 3.6.1.3, 3.6.1.5), no gene assigned.

Biotin metabolism
- ATP C10H12N5O13P3 + Biotin + H+ → Biotinyl 5 AMP C20H27N7O9PS + Diphosphate in the cytosol. biotin-[acetyl-CoA-carboxylase] ligase (EC 6.2.1.11, 6.3.4.10, 6.3.4.11), encoded by FAEPRAA2165_02877 or FAEPRAA2165_00230.
- Apocarboxylase (Lys residue) + Biotinyl 5 AMP C20H27N7O9PS → AMP C10H12N5O7P + Holocarboxylase (biotin covalent bound to Lys residue of apoC) + H+ in the cytosol. holocarboxylase synthestase (biotin protein ligase), encoded by (FAEPRAA2165_03065 and FAEPRAA2165_03066) or (FAEPRAA2165_01536 and FAEPRAA2165_01537).

Starch and sucrose metabolism
- ATP C10H12N5O13P3 + Cellobiose → 6-Phospho-beta-D-glucosyl-(1,4)-D-glucose + ADP C10H12N5O10P2 + H+ in the cytosol. beta-glucoside kinase, cellobiose kinase, encoded by FAEPRAA2165_03524.
- H2O + Maltose C12H22O11 → 2 glc-D in the cytosol. alpha-glucosidase (EC 3.2.1.20), encoded by FAEPRAA2165_02265 or FAEPRAA2165_02451.

Cellulose Metabolism
- Cellobiose + Phosphate ⇌ D-Glucose 1-phosphate + glc-D in the cytosol. cellobiose phosphorylase (EC 2.4.1.20), encoded by FAEPRAA2165_03089.

Lysine biosynthesis
- H2O + N6-Acetyl-LL-2,6-diaminoheptanedioate ⇌ 26dap-LL + Acetate in the cytosol. N-acetyl-L,L-diaminopimelate deacetylase (EC 3.5.1.47), encoded by FAEPRAA2165_01699.

Glyoxylate and dicarboxylate metabolism
- 4 Hydroxy 2 oxoglutarate C5H4O6 [cytosol] ⇌ Glyoxylate [cytosol] + Pyruvate [[]. 2-dehydro-3-deoxy-phosphogluconate aldolase (EC 4.1.3.16, 4.1.3.42), encoded by FAEPRAA2165_01089.
- Glycolate C2H3O3 + O2 → Glyoxylate + Hydrogen peroxide in the cytosol. Glycolate oxidase (EC 1.1.3.15), encoded by FAEPRAA2165_01935.

Fatty acid synthesis
- Trans-2-Methylbut-2-enoyl-CoA + H2O ⇌ (S)-3-Hydroxy-2-methylbutyryl-CoA in the cytosol. 2-Methylprop-2-enoyl-CoA (2-Methylbut-2-enoyl-CoA), encoded by FAEPRAA2165_01579.
- Acetyl-CoA + 23 H+ + 8 Malonyl CoA C24H33N7O19P3S + 16 NADPH → 8 CO2 + 9 CoA + 7 H2O + 16 NADP+ + Octadecanoate (n-C18:0) in the cytosol. b-ketoacyl synthetase (octadecanoate) (EC 2.3.1.41), encoded by FAEPRAA2165_03072 and FAEPRAA2165_03067.

Fatty Acid Degradation
- ATP C10H12N5O13P3 + CoA + Tetradecanoate (n-C14:0) ⇌ AMP C10H12N5O7P + Diphosphate + Tetradecanoyl-CoA (n-C14:0CoA) in the cytosol. fatty-acid--CoA ligase (tetradecanoate), encoded by FAEPRAA2165_01215 or FAEPRAA2165_02880 or FAEPRAA2165_02881.

Fructose and mannose metabolism
- D-Fructose 1-phosphate ⇌ Dihydroxyacetone phosphate + D-Glyceraldehyde in the cytosol. D-Fructose 1-phosphate D-glyceraldehyde-3-phosphate-lyase (EC 4.1.2.13), encoded by FAEPRAA2165_03016.

Methane metabolism
- Formate [[] + NAD+ [cytosol] → CO2 [cytosol] + NADH [cytosol]. formate dehydrogenase (EC 1.2.1.2), encoded by FAEPRAA2165_01275.

Cholesterol metabolism
- Farnesyl diphosphate + Isopentenyl diphosphate → Geranylgeranyl diphosphate C20H33O7P2 + Diphosphate in the cytosol. trans,trans-Farnesyl-diphosphateisopentenyl-diphosphate (EC 2.5.1.29), encoded by FAEPRAA2165_01664.

Purine synthesis
- ATP C10H12N5O13P3 [cytosol] + Glycine [cytosol] + 5-Phospho-beta-D-ribosylamine [cytosol] → ADP C10H12N5O10P2 [cytosol] + N1-(5-Phospho-D-ribosyl)glycinamide [[] + H+ [cytosol] + Phosphate [cytosol]. phosphoribosylglycinamide synthetase, encoded by FAEPRAA2165_01362.
- 10-Formyltetrahydrofolate [cytosol] + N1-(5-Phospho-D-ribosyl)glycinamide [[] → N2-Formyl-N1-(5-phospho-D-ribosyl)glycinamide [cytosol] + H+ [cytosol] + 5,6,7,8-Tetrahydrofolate [cytosol]. phosphoribosylglycinamide formyltransferase, irreversible, encoded by FAEPRAA2165_01359.

Chondroitin sulfate degradation
- acgalglcur [[] + H2O [extracellular space] → N-Acetyl-D-galactosamine [extracellular space] + D-Glucuronate [[]. beta-glucuronidase/ chondroitinase, encoded by FAEPRAA2165_01145 or FAEPRAA2165_00669.

Glyoxylate Metabolism
- ATP C10H12N5O13P3 + (R)-Glycerate → 3-Phospho-D-glycerate + ADP C10H12N5O10P2 + H+ in the cytosol. glycerate kinase (EC 2.7.1.31), encoded by FAEPRAA2165_02915.

Alternate Carbon and Nitrogen source, Dipeptide Metabolism
- Glycylglycine C4H8N2O3 + H2O ⇌ 2 Glycine in the cytosol. hydrolysis of glycylycine for uptake, encoded by FAEPRAA2165_02825.
- Glycylphenylalanine + H2O ⇌ Glycine + phe-L in the cytosol. hydrolysis of glycylphenylalanine (EC 3.4.11.2, 3.4.13), encoded by FAEPRAA2165_02825.

Purine metabolism
- Guanosine + H2O → Guanine + rib-D in the cytosol. gnnuc (EC 3.2.2.1, 3.2.2.8), encoded by FAEPRAA2165_02505.

Valine, leucine and isoleucine degradation
- (S)-3-Hydroxy-2-methylbutyryl-CoA + NAD+ ⇌ 2-Methyl-3-acetoacetyl-CoA + H+ + NADH in the cytosol. 3-hydroxyacyl-CoA dehydrogenase (2-Methylacetoacetyl-CoA) (EC 1.1.1.178, 1.1.1.35), encoded by FAEPRAA2165_01580.
- 2-Methyl-3-acetoacetyl-CoA + CoA → Acetyl-CoA + Propanoyl-CoA in the cytosol. 2-Methylacetyl-CoA thiolase (EC 2.3.1.16, 2.3.1.9), encoded by FAEPRAA2165_01578.

Teichoic acid biosynthesis
- All trans Hexaprenyl diphosphate C30H49O7P2 + Isopentenyl diphosphate → All-trans-Heptaprenyl diphosphate + Diphosphate in the cytosol. trans-hexaprenyltranstransferase (EC 2.5.1.-), encoded by FAEPRAA2165_01664.

Amino acids and related molecules
- 2-Oxoglutarate + L-Histidinol phosphate ⇌ glu-L + 3-(Imidazol-4-yl)-2-oxopropyl phosphate in the cytosol. Histidinol-phosphate aminotransferase (EC 2.6.1.9), encoded by FAEPRAA2165_00486.

Lipids
- Acetyl-CoA + 17 H+ + 6 Malonyl CoA C24H33N7O19P3S + 12 NADPH → 6 CO2 + 7 CoA + 5 H2O + 12 NADP+ + Tetradecanoate (n-C14:0) in the cytosol. b-ketoacyl synthetase (n-C14:0) (EC 2.3.1.41), encoded by FAEPRAA2165_03072 and FAEPRAA2165_03067.

Fatty acid elongation
- Acetyl-CoA + 20 H+ + 7 Malonyl CoA C24H33N7O19P3S + 14 NADPH → 7 CO2 + 8 CoA + 6 H2O + Hexadecanoate (n-C16:0) + 14 NADP+ in the cytosol. b-ketoacyl synthetase (palmitate, n-C16:0) (EC 2.3.1.41, 2.3.1.85), encoded by FAEPRAA2165_03072 and FAEPRAA2165_03067.

Channel-type facilitator
- H+ [extracellular space] + Potassium [cytosol] ⇌ H+ [cytosol] + Potassium [extracellular space]. potassium proton antiporter, encoded by (FAEPRAA2165_00944 and FAEPRAA2165_03217) or FAEPRAA2165_01796 or (FAEPRAA2165_03218 and FAEPRAA2165_00281) or (FAEPRAA2165_00283 and FAEPRAA2165_00945).

Phenylalanine metabolism
- L-Arogenate + Oxaloacetate ⇌ asp-L + H+ + Prephenate in the cytosol. L-arogenate:2-oxoglutarate aminotransferase, encoded by FAEPRAA2165_00671.
- NAD+ [cytosol] + plac [cytosol] ⇌ H+ [cytosol] + NADH [cytosol] + Phenylpyruvate [[]. Phenyllactate oxidoreductase, encoded by FAEPRAA2165_01388.

ATP-driven transport
- ATP C10H12N5O13P3 [cytosol] + H2O [cytosol] + lys-L [extracellular space] → ADP C10H12N5O10P2 [cytosol] + H+ [cytosol] + lys-L [cytosol] + Phosphate [cytosol]. L-lysine transport via ABC system (EC 3.6.3.21), encoded by FAEPRAA2165_03085 and FAEPRAA2165_03087 and FAEPRAA2165_03088.
- ATP C10H12N5O13P3 [cytosol] + H2O [cytosol] + trp-L [extracellular space] → ADP C10H12N5O10P2 [cytosol] + H+ [cytosol] + Phosphate [cytosol] + trp-L [cytosol]. L-tryptophan transport in via ABC transporter, encoded by FAEPRAA2165_01745 and FAEPRAA2165_01747 and FAEPRAA2165_01748.

Anaplerotic Reactions
- mal-L [cytosol] + NAD+ [cytosol] → CO2 [cytosol] + NADH [cytosol] + Pyruvate [[]. malic enzyme (NAD) (EC 1.1.1.38, 1.1.1.39), encoded by FAEPRAA2165_03473.
- H2O + Diphosphate → H+ + 2 Phosphate in the cytosol. inorganic diphosphatase (EC 3.6.1.1), encoded by FAEPRAA2165_00295.

Nucleotides and nucleic acids
- DTTP C10H13N2O14P3 + NAD+ → DTDP C10H13N2O11P2 + H+ + NADP+ in the cytosol. NAD kinase (dTTP) (EC 2.7.1.23), encoded by FAEPRAA2165_02297.

Vitamin B2 metabolism
- H2O + NMN C11H14N2O8P → Phosphate + N Ribosylnicotinamide C11H15N2O5 in the cytosol. Nicotinamide ribonucleotide phosphohydrolase, encoded by FAEPRAA2165_01513 and FAEPRAA2165_03130.

ORN transport
- ATP C10H12N5O13P3 [cytosol] + H2O [cytosol] + Ornithine [extracellular space] → ADP C10H12N5O10P2 [cytosol] + H+ [cytosol] + Ornithine [cytosol] + Phosphate [cytosol]. ornithine transport via ABC system (EC 3.6.3.21), encoded by FAEPRAA2165_00752.

TCA cycle
- ATP C10H12N5O13P3 [cytosol] + Bicarbonate [cytosol] + Pyruvate [[] → ADP C10H12N5O10P2 [cytosol] + H+ [cytosol] + Oxaloacetate [cytosol] + Phosphate [cytosol]. pyruvate carboxylase (EC 6.4.1.1), encoded by FAEPRAA2165_01538.

Cofactor biosynthesis: Vitamin B12
- H+ [cytosol] + Precorrin 8 [cytosol] → Hydrogenobyrinate [[]. precorrin-8X methylmutase (EC 5.4.99.61), encoded by FAEPRAA2165_02894.

Gluconeogenesis
- H+ [cytosol] + Lipoamide C8H15NOS2 [cytosol] + Pyruvate [[] → S-Acetyldihydrolipoamide [cytosol] + CO2 [cytosol]. pyruvate dehydrogenase (lipoamide) (EC 1.2.4.1), encoded by FAEPRAA2165_02921.
- S-Acetyldihydrolipoamide + CoA ⇌ Acetyl-CoA + Dihydrolipoamide C8H17NOS2 in the cytosol. pyruvate dehydrogenase (dihydrolipoamide) reversible (EC 2.3.1.12, 2.3.1.168), encoded by FAEPRAA2165_02921.

Glycine, serine, alanine, and threonine metabolism
- 3-Phospho-D-glycerate + NAD+ ⇌ 3-Phosphohydroxypyruvate + H+ + NADH in the cytosol. 3-Phospho-D-glycerateNAD+ 2-oxidoreductase, encoded by FAEPRAA2165_00423.
- thr-L ⇌ Acetaldehyde + Glycine in the cytosol. Threonine Aldolase, encoded by FAEPRAA2165_00658.

Fatty Acid Metabolism
- H2O + Phosphatidylethanolamine (dihexadecanoyl, n-C16:0) → 2-Acyl-sn-glycero-3-phosphoethanolamine (n-C16:0) + H+ + Hexadecanoate (n-C16:0) in the cytosol. Phospholipase A1 (phosphatidylethanolamine, n-C16:0) (EC 3.1.1.32), encoded by FAEPRAA2165_02521.
- H2O + Phosphatidylethanolamine (dioctadecanoyl, n-C18:0) → 2-Acyl-sn-glycero-3-phosphoethanolamine (n-C18:0) + H+ + Octadecanoate (n-C18:0) in the cytosol. Phospholipase A1 (phosphatidylethanolamine, n-C18:0) (EC 3.1.1.32), encoded by FAEPRAA2165_02521.

Central Metabolism
- ATP C10H12N5O13P3 [cytosol] + Phosphate [cytosol] + Pyruvate [[] → AMP C10H12N5O7P [cytosol] + H+ [cytosol] + Phosphoenolpyruvate [cytosol] + Diphosphate [cytosol]. Pyruvate,phosphate dikinase. (EC 2.7.9.1), encoded by FAEPRAA2165_00660.

CoA Biosynthesis
- D-4'-Phosphopantothenate + ATP C10H12N5O13P3 + cys-L → N-((R)-4-Phosphopantothenoyl)-L-cysteine + AMP C10H12N5O7P + H+ + Diphosphate in the cytosol. phosphopantothenate-cysteine ligase (EC 6.3.2, 6.3.2.5), encoded by FAEPRAA2165_01209.

COA SYNTHESIS
- ATP C10H12N5O13P3 + H+ + Pantetheine 4'-phosphate ⇌ Dephospho-CoA + Diphosphate in the cytosol. Phosphopantetheine adenylyltransferase (EC 2.7.7.3), encoded by FAEPRAA2165_01577.

Selenoamino acid metabolism
- ATP C10H12N5O13P3 + H2O + Selenide → AMP C10H12N5O7P + Phosphate + Selenophosphate in the cytosol. Selenophosphate synthase (EC 2.7.9.3), encoded by FAEPRAA2165_01593.

Glycine and Serine Metabolism
- ser-L [cytosol] → Ammonium [cytosol] + Pyruvate [[]. L-serine deaminase (EC 4.3.1.15, 4.3.1.17, 4.3.1.19), encoded by FAEPRAA2165_00209 and FAEPRAA2165_00210.

Transport of unknown mechanism
- Succinate [cytosol] ⇌ Succinate [extracellular space]. Succinate transport via diffusion, encoded by FAEPRAA2165_01191 and FAEPRAA2165_01193 and FAEPRAA2165_01190 and FAEPRAA2165_01192.

Cofactor and Prosthetic Group Metabolism
- Hydrogen peroxide + Reduced thioredoxin → 2 H2O + Oxidized thioredoxin in the cytosol. hydrogen peroxide reductase (thioredoxin) (EC 1.11.1.15, 1.11.1.16), encoded by FAEPRAA2165_00493.

Vitamin B12 metabolism
- H+ + L-Threonine O-3-phosphate → D-1-Aminopropan-2-ol O-phosphate + CO2 in the cytosol. threonine-phosphate decarboxylase, encoded by FAEPRAA2165_02896.

Sulfur metabolism
- H+ + NADPH + Oxidized thioredoxin ⇌ NADP+ + Reduced thioredoxin in the cytosol. Thioredoxin reductase (EC 1.8.1.9), encoded by FAEPRAA2165_02756.

Aminosugars metabolism
- UDP-N-acetyl-D-glucosamine ⇌ UDP-N-acetyl-D-galactosamine in the cytosol. UDP-N-acetyl-D-glucosamine 4-epimerase (EC 5.1.3.2, 5.1.3.7), encoded by FAEPRAA2165_00216 or FAEPRAA2165_00980.

Aminosugar metabolism
- Phosphoenolpyruvate + UDP-N-acetyl-D-glucosamine ⇌ Phosphate + UDP-N-acetyl-3-O-(1-carboxyvinyl)-D-glucosamine in the cytosol. UDP-N-acetylglucosamine 1-carboxyvinyltransferase (EC 2.5.1.7), encoded by FAEPRAA2165_03190 or FAEPRAA2165_03439.

Pyrimidine synthesis
- DTTP C10H13N2O14P3 + Uridine → DTDP C10H13N2O11P2 + H+ + UMP C9H11N2O9P in the cytosol. uridine kinase (dTTP:Uridine), encoded by FAEPRAA2165_01064 or FAEPRAA2165_01964 or FAEPRAA2165_02508.

Purine catabolism
- H2O + NAD+ + Xanthine ⇌ H+ + NADH + Urate C5H4N4O3 in the cytosol. r0502, encoded by FAEPRAA2165_01590 and FAEPRAA2165_01591 and FAEPRAA2165_01592.